One subsystem of Faecalibacterium prausnitzii M21/2 (cgj-tang/MAMBO_MCMC_run), a genome-scale metabolic model of Faecalibacterium prausnitzii M21/2: 5 reactions and 6 genes.
The model file names no subsystems; reactions are grouped by the subsystem or pathway that their identifiers have in BiGG, VMH, KEGG or MetaCyc, so a group may be only a fragment of its pathway.

- 2 H+ [cytosol] + 0.5 O2 [cytosol] + Ubiquinol-8 [cytosol] => H2O [cytosol] + 2 H+ [extracellular] + Ubiquinone-8 [cytosol]. cytochrome oxidase bd (ubiquinol-8: 2 protons) (EC 1.10.3.14), encoded by Unknown and Unknown and Unknown and g.1374.peg.793 and Unknown and Unknown.
- (S)-lactate + Ubiquinone-8 => pyruvate + Ubiquinol-8 in the cytosol. L-Lactate dehydrogenase (ubiquinone) (EC 1.1.2.3), encoded by g.1374.peg.2630.
- (S)-lactate + Menaquinone 8 => Menaquinol 8 + pyruvate in the cytosol. L-Lactate dehydrogenase (menaquinone) (EC 1.1.2.3), encoded by g.1374.peg.2630.
- Fumarate + Ubiquinol-8 => Ubiquinone-8 + Succinate in the cytosol. fumarate reductase (EC 1.3.99.1), no gene assigned.
- Ubiquinone-8 + Succinate => Fumarate + Ubiquinol-8 in the cytosol. succinate dehydrogenase (irreversible) (EC 1.3.5.2), encoded by (g.1374.peg.2671 or g.1374.peg.14 or g.1374.peg.1059) and Unknown and Unknown and Unknown and Unknown and Unknown.

Subsystem: Oxidative Phosphorylation